A KEGG organism pathway
Organism: Agrobacterium sp. 13-2099-1-2 (Prokaryotes > Bacteria > Alphaproteobacteria > Agrobacterium) (part 1 of 8)
Genes are placed on KEGG's reference pathway by orthology. The organism may not use every step.

## Reaction sequence 1
1. Acetyl-[acyl-carrier protein] + Malonyl-[acyl-carrier protein] <=> Acetoacetyl-[acp]. Acetyl-[acyl-carrier protein] + Malonyl-[acyl-carrier protein] <=> Acetoacetyl-[acp] + CO2 + Acyl-carrier protein (R04355, EC 2.3.1.179, 2.3.1.41). Catalysed by 3-oxoacyl-[acyl-carrier-protein] synthase I: fabB (A6U84_12705); 3-oxoacyl-[acyl-carrier-protein] synthase II: fabF (A6U84_03725), A6U84_06020, A6U84_06025, fabF (A6U84_19600).
2. Acetoacetyl-[acp] <=> (3R)-3-Hydroxybutanoyl-[acyl-carrier protein]. (3R)-3-Hydroxybutanoyl-[acyl-carrier protein] + NADP+ <=> Acetoacetyl-[acp] + NADPH + H+ (R04533, EC 1.1.1.100). Catalysed by 3-oxoacyl-[acyl-carrier protein] reductase: A6U84_03075, fabG (A6U84_03715), A6U84_13805, A6U84_20075.
3. (3R)-3-Hydroxybutanoyl-[acyl-carrier protein] <=> But-2-enoyl-[acyl-carrier protein]. (3R)-3-Hydroxybutanoyl-[acyl-carrier protein] <=> But-2-enoyl-[acyl-carrier protein] + H2O (R04428, EC 4.2.1.59). Catalysed by 3-hydroxyacyl-[acyl-carrier protein] dehydratase / trans-2-decenoyl-[acyl-carrier protein] isomerase: fabA (A6U84_12710); 3-hydroxyacyl-[acyl-carrier-protein] dehydratase: fabZ (A6U84_05075), A6U84_06030.
4. But-2-enoyl-[acyl-carrier protein] <=> Butyryl-[acp]. Butyryl-[acp] + NAD+ <=> But-2-enoyl-[acyl-carrier protein] + NADH + H+ (R04429, EC 1.3.1.9). Catalysed by enoyl-[acyl-carrier protein] reductase I: fabI (A6U84_01905), fabI (A6U84_12700). Alternatively: Butyryl-[acp] + NADP+ <=> But-2-enoyl-[acyl-carrier protein] + NADPH + H+ (R04430, EC 1.3.1.10). Catalysed by enoyl-[acyl-carrier protein] reductase I: fabI.
5. Butyryl-[acp] + Malonyl-[acyl-carrier protein] <=> 3-Oxohexanoyl-[acp]. Butyryl-[acp] + Malonyl-[acyl-carrier protein] <=> 3-Oxohexanoyl-[acp] + CO2 + Acyl-carrier protein (R04952, EC 2.3.1.179, 2.3.1.41). Catalysed by 3-oxoacyl-[acyl-carrier-protein] synthase I: fabB; 3-oxoacyl-[acyl-carrier-protein] synthase II: fabF, A6U84_06020, A6U84_06025.
6. 3-Oxohexanoyl-[acp] <=> (3R)-3-Hydroxyhexanoyl-[acyl-carrier protein]. (3R)-3-Hydroxyhexanoyl-[acyl-carrier protein] + NADP+ <=> 3-Oxohexanoyl-[acp] + NADPH + H+ (R04953, EC 1.1.1.100). Catalysed by 3-oxoacyl-[acyl-carrier protein] reductase: A6U84_03075, fabG, A6U84_13805, A6U84_20075.
7. (3R)-3-Hydroxyhexanoyl-[acyl-carrier protein] <=> trans-Hex-2-enoyl-[acp]. (3R)-3-Hydroxyhexanoyl-[acyl-carrier protein] <=> trans-Hex-2-enoyl-[acp] + H2O (R04954, EC 4.2.1.59). Catalysed by 3-hydroxyacyl-[acyl-carrier protein] dehydratase / trans-2-decenoyl-[acyl-carrier protein] isomerase: fabA; 3-hydroxyacyl-[acyl-carrier-protein] dehydratase: fabZ, A6U84_06030.
8. trans-Hex-2-enoyl-[acp] <=> Hexanoyl-[acp]. Hexanoyl-[acp] + NAD+ <=> trans-Hex-2-enoyl-[acp] + NADH + H+ (R04955, EC 1.3.1.9). Catalysed by enoyl-[acyl-carrier protein] reductase I: fabI. Alternatively: Hexanoyl-[acp] + NADP+ <=> trans-Hex-2-enoyl-[acp] + NADPH + H+ (R04956, EC 1.3.1.10). Catalysed by enoyl-[acyl-carrier protein] reductase I: fabI.
9. Hexanoyl-[acp] + Malonyl-[acyl-carrier protein] <=> 3-Oxooctanoyl-[acp]. Hexanoyl-[acp] + Malonyl-[acyl-carrier protein] <=> 3-Oxooctanoyl-[acp] + CO2 + Acyl-carrier protein (R04957, EC 2.3.1.179, 2.3.1.41). Catalysed by 3-oxoacyl-[acyl-carrier-protein] synthase I: fabB; 3-oxoacyl-[acyl-carrier-protein] synthase II: fabF, A6U84_06020, A6U84_06025.
10. 3-Oxooctanoyl-[acp] <=> (3R)-3-Hydroxyoctanoyl-[acyl-carrier protein]. (3R)-3-Hydroxyoctanoyl-[acyl-carrier protein] + NADP+ <=> 3-Oxooctanoyl-[acp] + NADPH + H+ (R04536, EC 1.1.1.100). Catalysed by 3-oxoacyl-[acyl-carrier protein] reductase: A6U84_03075, fabG, A6U84_13805, A6U84_20075.
11. (3R)-3-Hydroxyoctanoyl-[acyl-carrier protein] <=> trans-Oct-2-enoyl-[acp]. (3R)-3-Hydroxyoctanoyl-[acyl-carrier protein] <=> trans-Oct-2-enoyl-[acp] + H2O (R04537, EC 4.2.1.59). Catalysed by 3-hydroxyacyl-[acyl-carrier protein] dehydratase / trans-2-decenoyl-[acyl-carrier protein] isomerase: fabA; 3-hydroxyacyl-[acyl-carrier-protein] dehydratase: fabZ, A6U84_06030.
12. trans-Oct-2-enoyl-[acp] <=> Octanoyl-[acp]. Octanoyl-[acp] + NAD+ <=> trans-Oct-2-enoyl-[acp] + NADH + H+ (R04958, EC 1.3.1.9). Catalysed by enoyl-[acyl-carrier protein] reductase I: fabI. Alternatively: Octanoyl-[acp] + NADP+ <=> trans-Oct-2-enoyl-[acp] + NADPH + H+ (R04959, EC 1.3.1.10). Catalysed by enoyl-[acyl-carrier protein] reductase I: fabI.
13. Octanoyl-[acp] + Malonyl-[acyl-carrier protein] <=> 3-Oxodecanoyl-[acp]. Octanoyl-[acp] + Malonyl-[acyl-carrier protein] <=> 3-Oxodecanoyl-[acp] + CO2 + Acyl-carrier protein (R04960, EC 2.3.1.179, 2.3.1.41). Catalysed by 3-oxoacyl-[acyl-carrier-protein] synthase I: fabB; 3-oxoacyl-[acyl-carrier-protein] synthase II: fabF, A6U84_06020, A6U84_06025.
14. 3-Oxodecanoyl-[acp] <=> (3R)-3-Hydroxydecanoyl-[acyl-carrier protein]. (3R)-3-Hydroxydecanoyl-[acyl-carrier protein] + NADP+ <=> 3-Oxodecanoyl-[acp] + NADPH (R04534, EC 1.1.1.100). Catalysed by 3-oxoacyl-[acyl-carrier protein] reductase: A6U84_03075, fabG, A6U84_13805, A6U84_20075.
15. (3R)-3-Hydroxydecanoyl-[acyl-carrier protein] <=> trans-Dec-2-enoyl-[acp]. (3R)-3-Hydroxydecanoyl-[acyl-carrier protein] <=> trans-Dec-2-enoyl-[acp] + H2O (R04535, EC 4.2.1.59). Catalysed by 3-hydroxyacyl-[acyl-carrier protein] dehydratase / trans-2-decenoyl-[acyl-carrier protein] isomerase: fabA; 3-hydroxyacyl-[acyl-carrier-protein] dehydratase: fabZ, A6U84_06030.
16. trans-Dec-2-enoyl-[acp] <=> Decanoyl-[acp]. Decanoyl-[acp] + NAD+ <=> trans-Dec-2-enoyl-[acp] + NADH + H+ (R04961, EC 1.3.1.9). Catalysed by enoyl-[acyl-carrier protein] reductase I: fabI. Alternatively: Decanoyl-[acp] + NADP+ <=> trans-Dec-2-enoyl-[acp] + NADPH + H+ (R04962, EC 1.3.1.10). Catalysed by enoyl-[acyl-carrier protein] reductase I: fabI.
17. Decanoyl-[acp] + Malonyl-[acyl-carrier protein] <=> 3-Oxododecanoyl-[acp]. Decanoyl-[acp] + Malonyl-[acyl-carrier protein] <=> 3-Oxododecanoyl-[acp] + CO2 + Acyl-carrier protein (R04963, EC 2.3.1.179, 2.3.1.41). Catalysed by 3-oxoacyl-[acyl-carrier-protein] synthase I: fabB; 3-oxoacyl-[acyl-carrier-protein] synthase II: fabF, A6U84_06020, A6U84_06025.
18. 3-Oxododecanoyl-[acp] <=> (3R)-3-Hydroxydodecanoyl-[acyl-carrier protein]. (3R)-3-Hydroxydodecanoyl-[acyl-carrier protein] + NADP+ <=> 3-Oxododecanoyl-[acp] + NADPH + H+ (R04964, EC 1.1.1.100). Catalysed by 3-oxoacyl-[acyl-carrier protein] reductase: A6U84_03075, fabG, A6U84_13805, A6U84_20075.
19. (3R)-3-Hydroxydodecanoyl-[acyl-carrier protein] <=> trans-Dodec-2-enoyl-[acp]. (3R)-3-Hydroxydodecanoyl-[acyl-carrier protein] <=> trans-Dodec-2-enoyl-[acp] + H2O (R04965, EC 4.2.1.59). Catalysed by 3-hydroxyacyl-[acyl-carrier protein] dehydratase / trans-2-decenoyl-[acyl-carrier protein] isomerase: fabA; 3-hydroxyacyl-[acyl-carrier-protein] dehydratase: fabZ, A6U84_06030.
20. trans-Dodec-2-enoyl-[acp] <=> Dodecanoyl-[acyl-carrier protein]. Dodecanoyl-[acyl-carrier protein] + NAD+ <=> trans-Dodec-2-enoyl-[acp] + NADH + H+ (R04724, EC 1.3.1.9). Catalysed by enoyl-[acyl-carrier protein] reductase I: fabI. Alternatively: Dodecanoyl-[acyl-carrier protein] + NADP+ <=> trans-Dodec-2-enoyl-[acp] + NADPH + H+ (R04725, EC 1.3.1.10). Catalysed by enoyl-[acyl-carrier protein] reductase I: fabI.
21. Dodecanoyl-[acyl-carrier protein] + Malonyl-[acyl-carrier protein] <=> 3-Oxotetradecanoyl-[acp]. Dodecanoyl-[acyl-carrier protein] + Malonyl-[acyl-carrier protein] <=> 3-Oxotetradecanoyl-[acp] + CO2 + Acyl-carrier protein (R04726, EC 2.3.1.179, 2.3.1.41). Catalysed by 3-oxoacyl-[acyl-carrier-protein] synthase I: fabB; 3-oxoacyl-[acyl-carrier-protein] synthase II: fabF, A6U84_06020, A6U84_06025.
22. 3-Oxotetradecanoyl-[acp] <=> (3R)-3-Hydroxytetradecanoyl-[acyl-carrier protein]. (3R)-3-Hydroxytetradecanoyl-[acyl-carrier protein] + NADP+ <=> 3-Oxotetradecanoyl-[acp] + NADPH + H+ (R04566, EC 1.1.1.100). Catalysed by 3-oxoacyl-[acyl-carrier protein] reductase: A6U84_03075, fabG, A6U84_13805, A6U84_20075.
23. (3R)-3-Hydroxytetradecanoyl-[acyl-carrier protein] <=> trans-Tetradec-2-enoyl-[acp]. (3R)-3-Hydroxytetradecanoyl-[acyl-carrier protein] <=> trans-Tetradec-2-enoyl-[acp] + H2O (R04568, EC 4.2.1.59). Catalysed by 3-hydroxyacyl-[acyl-carrier protein] dehydratase / trans-2-decenoyl-[acyl-carrier protein] isomerase: fabA; 3-hydroxyacyl-[acyl-carrier-protein] dehydratase: fabZ, A6U84_06030.
24. trans-Tetradec-2-enoyl-[acp] <=> Tetradecanoyl-[acp]. Tetradecanoyl-[acp] + NAD+ <=> trans-Tetradec-2-enoyl-[acp] + NADH + H+ (R04966, EC 1.3.1.9). Catalysed by enoyl-[acyl-carrier protein] reductase I: fabI. Alternatively: Tetradecanoyl-[acp] + NADP+ <=> trans-Tetradec-2-enoyl-[acp] + NADPH + H+ (R04967, EC 1.3.1.10). Catalysed by enoyl-[acyl-carrier protein] reductase I: fabI.
25. Tetradecanoyl-[acp] + Malonyl-[acyl-carrier protein] <=> 3-Oxohexadecanoyl-[acp]. Tetradecanoyl-[acp] + Malonyl-[acyl-carrier protein] <=> 3-Oxohexadecanoyl-[acp] + CO2 + Acyl-carrier protein (R04968, EC 2.3.1.179, 2.3.1.41). Catalysed by 3-oxoacyl-[acyl-carrier-protein] synthase I: fabB; 3-oxoacyl-[acyl-carrier-protein] synthase II: fabF, A6U84_06020, A6U84_06025.
26. 3-Oxohexadecanoyl-[acp] <=> (3R)-3-Hydroxypalmitoyl-[acyl-carrier protein]. (3R)-3-Hydroxypalmitoyl-[acyl-carrier protein] + NADP+ <=> 3-Oxohexadecanoyl-[acp] + NADPH + H+ (R04543, EC 1.1.1.100). Catalysed by 3-oxoacyl-[acyl-carrier protein] reductase: A6U84_03075, fabG, A6U84_13805, A6U84_20075.
27. (3R)-3-Hydroxypalmitoyl-[acyl-carrier protein] <=> trans-Hexadec-2-enoyl-[acp]. (3R)-3-Hydroxypalmitoyl-[acyl-carrier protein] <=> trans-Hexadec-2-enoyl-[acp] + H2O (R04544, EC 4.2.1.59). Catalysed by 3-hydroxyacyl-[acyl-carrier protein] dehydratase / trans-2-decenoyl-[acyl-carrier protein] isomerase: fabA; 3-hydroxyacyl-[acyl-carrier-protein] dehydratase: fabZ, A6U84_06030.
28. trans-Hexadec-2-enoyl-[acp] <=> Hexadecanoyl-[acp]. Hexadecanoyl-[acp] + NAD+ <=> trans-Hexadec-2-enoyl-[acp] + NADH + H+ (R04969, EC 1.3.1.9). Catalysed by enoyl-[acyl-carrier protein] reductase I: fabI. Alternatively: Hexadecanoyl-[acp] + NADP+ <=> trans-Hexadec-2-enoyl-[acp] + NADPH + H+ (R04970, EC 1.3.1.10). Catalysed by enoyl-[acyl-carrier protein] reductase I: fabI.

## Reaction sequence 2
1. Acetyl-CoA + Oxaloacetate <=> Citrate. Citrate + CoA <=> Acetyl-CoA + H2O + Oxaloacetate (R00351, EC 2.3.3.1). Catalysed by citrate synthase: gltA (A6U84_05095).
2. Citrate <=> Isocitrate. Citrate <=> cis-Aconitate + H2O (R01325, EC 4.2.1.3). Catalysed by aconitate hydratase 2 / 2-methylisocitrate dehydratase: A6U84_19985; aconitate hydratase A / 2-methylisocitrate dehydratase: acnA (A6U84_11265). Then: Isocitrate <=> cis-Aconitate + H2O (R01900, EC 4.2.1.3). Catalysed by aconitate hydratase 2 / 2-methylisocitrate dehydratase: A6U84_19985; aconitate hydratase A / 2-methylisocitrate dehydratase: acnA. Alternatively: Citrate <=> Isocitrate (R01324, EC 4.2.1.3). Catalysed by aconitate hydratase 2 / 2-methylisocitrate dehydratase: A6U84_19985; aconitate hydratase A / 2-methylisocitrate dehydratase: acnA.
3. Isocitrate <=> 2-Oxoglutarate. Isocitrate + NADP+ <=> Oxalosuccinate + NADPH + H+ (R01899, EC 1.1.1.42). Catalysed by isocitrate dehydrogenase: A6U84_07320. Then: Oxalosuccinate <=> 2-Oxoglutarate + CO2 (R00268, EC 1.1.1.42). Catalysed by isocitrate dehydrogenase: A6U84_07320. Alternatively: Isocitrate + NADP+ <=> 2-Oxoglutarate + CO2 + NADPH + H+ (R00267, EC 1.1.1.42). Catalysed by isocitrate dehydrogenase: A6U84_07320.
4. 2-Oxoglutarate + Enzyme N6-(lipoyl)lysine => [Dihydrolipoyllysine-residue succinyltransferase] S-succinyldihydrolipoyllysine. 2-Oxoglutarate + Thiamin diphosphate <=> 3-Carboxy-1-hydroxypropyl-ThPP + CO2 (R00621, EC 1.2.4.2). Catalysed by 2-oxoglutarate dehydrogenase E1 component: A6U84_11010. Then: 3-Carboxy-1-hydroxypropyl-ThPP + Enzyme N6-(lipoyl)lysine <=> [Dihydrolipoyllysine-residue succinyltransferase] S-succinyldihydrolipoyllysine + Thiamin diphosphate (R03316, EC 1.2.4.2). Catalysed by 2-oxoglutarate dehydrogenase E1 component: A6U84_11010. Alternatively: 2-Oxoglutarate + Enzyme N6-(lipoyl)lysine <=> [Dihydrolipoyllysine-residue succinyltransferase] S-succinyldihydrolipoyllysine + CO2 (R01700, EC 1.2.4.2). Catalysed by 2-oxoglutarate dehydrogenase E1 component: A6U84_11010.
5. [Dihydrolipoyllysine-residue succinyltransferase] S-succinyldihydrolipoyllysine => Succinyl-CoA + Enzyme N6-(dihydrolipoyl)lysine. Succinyl-CoA + Enzyme N6-(dihydrolipoyl)lysine <=> CoA + [Dihydrolipoyllysine-residue succinyltransferase] S-succinyldihydrolipoyllysine (R02570, EC 2.3.1.61). Catalysed by 2-oxoglutarate dehydrogenase E2 component (dihydrolipoamide succinyltransferase): odhB (A6U84_11005).
6. Enzyme N6-(dihydrolipoyl)lysine <=> Enzyme N6-(lipoyl)lysine. Enzyme N6-(dihydrolipoyl)lysine + NAD+ <=> Enzyme N6-(lipoyl)lysine + NADH + H+ (R07618, EC 1.8.1.4). Catalysed by dihydrolipoyl dehydrogenase: lpdA (A6U84_05155), lpdA (A6U84_10990).
7. Succinyl-CoA <=> Succinate. ATP + Succinate + CoA <=> ADP + Orthophosphate + Succinyl-CoA (R00405, EC 6.2.1.5). Catalysed by succinyl-CoA synthetase alpha subunit: sucD (A6U84_11015); succinyl-CoA synthetase beta subunit: sucC (A6U84_11020). Alternatively: Succinyl-CoA + Acetate <=> Acetyl-CoA + Succinate (R10343, EC 2.8.3.18). Catalysed by succinyl-CoA:acetate CoA-transferase: A6U84_00355.
8. Succinate <=> Fumarate. Quinone + Succinate <=> Hydroquinone + Fumarate (R02164, EC 1.3.5.1). Catalysed by succinate dehydrogenase flavoprotein subunit: sdhA (A6U84_11050); succinate dehydrogenase iron-sulfur subunit: A6U84_11045; succinate dehydrogenase cytochrome b subunit: sdhC (A6U84_11060); succinate dehydrogenase membrane anchor subunit: sdhD (A6U84_11055).
9. Fumarate <=> (S)-Malate. (S)-Malate <=> Fumarate + H2O (R01082, EC 4.2.1.2). Catalysed by fumarate hydratase, class II: fumC (A6U84_06115).
10. (S)-Malate <=> Oxaloacetate. (S)-Malate + NAD+ <=> Oxaloacetate + NADH + H+ (R00342, EC 1.1.1.37). Catalysed by malate dehydrogenase: mdh (A6U84_11025). Alternatively: (S)-Malate + Quinone <=> Oxaloacetate + Hydroquinone (R00361, EC 1.1.5.4). Catalysed by malate dehydrogenase (quinone): mqo (A6U84_02165).

## Reaction sequence 3
1. beta-D-Glucose 6-phosphate <=> D-Glucono-1,5-lactone 6-phosphate. beta-D-Glucose 6-phosphate + NADP+ <=> D-Glucono-1,5-lactone 6-phosphate + NADPH + H+ (R02736, EC 1.1.1.363, 1.1.1.49). Catalysed by glucose-6-phosphate 1-dehydrogenase: zwf (A6U84_01145), zwf (A6U84_14025). Alternatively: beta-D-Glucose 6-phosphate + NAD+ <=> D-Glucono-1,5-lactone 6-phosphate + NADH + H+ (R10907, EC 1.1.1.363). Catalysed by glucose-6-phosphate 1-dehydrogenase: zwf.
2. D-Glucono-1,5-lactone 6-phosphate <=> 6-Phospho-D-gluconate. D-Glucono-1,5-lactone 6-phosphate + H2O <=> 6-Phospho-D-gluconate (R02035, EC 3.1.1.31). Catalysed by 6-phosphogluconolactonase: pgl (A6U84_01140).
3. 6-Phospho-D-gluconate <=> D-Ribulose 5-phosphate. 6-Phospho-D-gluconate + NADP+ <=> D-Ribulose 5-phosphate + CO2 + NADPH + H+ (R01528, EC 1.1.1.44). Catalysed by 6-phosphogluconate dehydrogenase: gndA (A6U84_05740), gnd (A6U84_14030). Alternatively: 6-Phospho-D-gluconate + NAD+ <=> D-Ribulose 5-phosphate + CO2 + NADH + H+ (R10221, EC 1.1.1.343). Catalysed by 6-phosphogluconate dehydrogenase: gndA, gnd.
4. D-Ribulose 5-phosphate <=> D-Xylulose 5-phosphate (R01529, EC 5.1.3.1). Catalysed by ribulose-phosphate 3-epimerase: rpe (A6U84_07165).
5. From the product of step 3: D-Ribulose 5-phosphate <=> D-Ribose 5-phosphate. D-Ribose 5-phosphate <=> D-Ribulose 5-phosphate (R01056, EC 5.3.1.6). Catalysed by ribose 5-phosphate isomerase A: rpiA (A6U84_06100).
6. D-Ribose 5-phosphate + D-Xylulose 5-phosphate <=> Sedoheptulose 7-phosphate + D-Glyceraldehyde 3-phosphate. Sedoheptulose 7-phosphate + D-Glyceraldehyde 3-phosphate <=> D-Ribose 5-phosphate + D-Xylulose 5-phosphate (R01641, EC 2.2.1.1). Catalysed by transketolase: tkt (A6U84_17345), A6U84_24825, A6U84_24830.
7. Sedoheptulose 7-phosphate + D-Glyceraldehyde 3-phosphate <=> D-Erythrose 4-phosphate + D-Fructose 6-phosphate (R08575, EC 2.2.1.2). Catalysed by transaldolase: tal (A6U84_20640).
8. D-Erythrose 4-phosphate + D-Xylulose 5-phosphate <=> D-Fructose 6-phosphate + D-Glyceraldehyde 3-phosphate. D-Fructose 6-phosphate + D-Glyceraldehyde 3-phosphate <=> D-Erythrose 4-phosphate + D-Xylulose 5-phosphate (R01067, EC 2.2.1.1). Catalysed by transketolase: tkt, A6U84_24825, A6U84_24830.
9. D-Fructose 6-phosphate <=> alpha-D-Glucose 6-phosphate. alpha-D-Glucose 6-phosphate <=> D-Fructose 6-phosphate (R13199, EC 5.3.1.9). Catalysed by glucose-6-phosphate isomerase: pgi (A6U84_00400).
10. alpha-D-Glucose 6-phosphate <=> beta-D-Glucose 6-phosphate (R02739, EC 5.3.1.9). Catalysed by glucose-6-phosphate isomerase: pgi.

## Reaction sequence 4
1. Pyruvate <=> (S)-2-Acetolactate. (S)-2-Acetolactate + CO2 <=> 2 Pyruvate (R00226, EC 2.2.1.6). Catalysed by acetolactate synthase I/II/III large subunit: A6U84_07995, A6U84_08450; acetolactate synthase I/III small subunit: ilvN (A6U84_07990).
2. (S)-2-Acetolactate <=> 3-Hydroxy-3-methyl-2-oxobutanoic acid (R05071, EC 1.1.1.86). Catalysed by ketol-acid reductoisomerase: ilvC (A6U84_07895).
3. 3-Hydroxy-3-methyl-2-oxobutanoic acid => (R)-2,3-Dihydroxy-3-methylbutanoate. (R)-2,3-Dihydroxy-3-methylbutanoate + NADP+ <=> 3-Hydroxy-3-methyl-2-oxobutanoic acid + NADPH + H+ (R04440, EC 1.1.1.86). Catalysed by ketol-acid reductoisomerase: ilvC.
* Alternative to steps 2-3: (S)-2-Acetolactate => (R)-2,3-Dihydroxy-3-methylbutanoate. (R)-2,3-Dihydroxy-3-methylbutanoate + NADP+ <=> (S)-2-Acetolactate + NADPH + H+ (R04439, EC 1.1.1.86). Catalysed by ketol-acid reductoisomerase: ilvC.
4. (R)-2,3-Dihydroxy-3-methylbutanoate <=> 3-Methyl-2-oxobutanoic acid. (R)-2,3-Dihydroxy-3-methylbutanoate <=> 3-Methyl-2-oxobutanoic acid + H2O (R04441, EC 4.2.1.9). Catalysed by dihydroxy-acid dehydratase: ilvD (A6U84_07485).
5. 3-Methyl-2-oxobutanoic acid <=> L-Valine. L-Valine + 2-Oxoglutarate <=> 3-Methyl-2-oxobutanoic acid + L-Glutamate (R01214, EC 2.6.1.42). Catalysed by branched-chain amino acid aminotransferase: A6U84_02475.
6. New starting compound: 2-Oxobutanoate <=> (S)-2-Aceto-2-hydroxybutanoate. Pyruvate + 2-Oxobutanoate <=> (S)-2-Aceto-2-hydroxybutanoate + CO2 (R08648, EC 2.2.1.6). Catalysed by acetolactate synthase I/II/III large subunit: A6U84_07995, A6U84_08450; acetolactate synthase I/III small subunit: ilvN.
7. (S)-2-Aceto-2-hydroxybutanoate <=> (R)-3-Hydroxy-3-methyl-2-oxopentanoate (R05069, EC 1.1.1.86). Catalysed by ketol-acid reductoisomerase: ilvC.
8. (R)-3-Hydroxy-3-methyl-2-oxopentanoate => (R)-2,3-Dihydroxy-3-methylpentanoate. (R)-2,3-Dihydroxy-3-methylpentanoate + NADP+ <=> (R)-3-Hydroxy-3-methyl-2-oxopentanoate + NADPH + H+ (R05068, EC 1.1.1.86). Catalysed by ketol-acid reductoisomerase: ilvC.
9. (R)-2,3-Dihydroxy-3-methylpentanoate <=> (S)-3-Methyl-2-oxopentanoic acid. (R)-2,3-Dihydroxy-3-methylpentanoate <=> (S)-3-Methyl-2-oxopentanoic acid + H2O (R05070, EC 4.2.1.9). Catalysed by dihydroxy-acid dehydratase: ilvD.
10. (S)-3-Methyl-2-oxopentanoic acid <=> L-Isoleucine. L-Isoleucine + 2-Oxoglutarate <=> (S)-3-Methyl-2-oxopentanoic acid + L-Glutamate (R02199, EC 2.6.1.42). Catalysed by branched-chain amino acid aminotransferase: A6U84_02475.

## Reaction sequence 5
1. 5-Phospho-alpha-D-ribose 1-diphosphate + L-Glutamine <=> 5-Phosphoribosylamine. 5-Phosphoribosylamine + Diphosphate + L-Glutamate <=> L-Glutamine + 5-Phospho-alpha-D-ribose 1-diphosphate + H2O (R01072, EC 2.4.2.14). Catalysed by amidophosphoribosyltransferase: purF (A6U84_03620).
2. 5-Phosphoribosylamine <=> 5'-Phosphoribosylglycinamide. ATP + 5-Phosphoribosylamine + Glycine <=> ADP + Orthophosphate + 5'-Phosphoribosylglycinamide (R04144, EC 6.3.4.13). Catalysed by phosphoribosylamine---glycine ligase: purD (A6U84_01360).
3. 5'-Phosphoribosylglycinamide <=> 5'-Phosphoribosyl-N-formylglycinamide. 10-Formyltetrahydrofolate + 5'-Phosphoribosylglycinamide <=> Tetrahydrofolate + 5'-Phosphoribosyl-N-formylglycinamide (R04325, EC 2.1.2.2). Catalysed by phosphoribosylglycinamide formyltransferase 1: purN (A6U84_03905).
4. 5'-Phosphoribosyl-N-formylglycinamide <=> 2-(Formamido)-N1-(5'-phosphoribosyl)acetamidine. ATP + 5'-Phosphoribosyl-N-formylglycinamide + L-Glutamine + H2O <=> ADP + Orthophosphate + 2-(Formamido)-N1-(5'-phosphoribosyl)acetamidine + L-Glutamate (R04463, EC 6.3.5.3). Catalysed by phosphoribosylformylglycinamidine synthase subunit PurS: purS (A6U84_07190); phosphoribosylformylglycinamidine synthase subunit PurQ / glutaminase: purQ (A6U84_07195); phosphoribosylformylglycinamidine synthase subunit PurL: purL (A6U84_07220).
5. 2-(Formamido)-N1-(5'-phosphoribosyl)acetamidine <=> Aminoimidazole ribotide. ATP + 2-(Formamido)-N1-(5'-phosphoribosyl)acetamidine <=> ADP + Orthophosphate + Aminoimidazole ribotide (R04208, EC 6.3.3.1). Catalysed by phosphoribosylformylglycinamidine cyclo-ligase: purM (A6U84_03910).
6. Aminoimidazole ribotide <=> 5-Carboxyamino-1-(5-phospho-D-ribosyl)imidazole. ATP + Aminoimidazole ribotide + HCO3- <=> ADP + Orthophosphate + 5-Carboxyamino-1-(5-phospho-D-ribosyl)imidazole (R07404, EC 6.3.4.18). Catalysed by 5-(carboxyamino)imidazole ribonucleotide synthase: A6U84_17455.
7. 5-Carboxyamino-1-(5-phospho-D-ribosyl)imidazole <=> 1-(5-Phospho-D-ribosyl)-5-amino-4-imidazolecarboxylate (R07405, EC 5.4.99.18). Catalysed by 5-(carboxyamino)imidazole ribonucleotide mutase: purE (A6U84_17450).
8. 1-(5-Phospho-D-ribosyl)-5-amino-4-imidazolecarboxylate <=> 1-(5'-Phosphoribosyl)-5-amino-4-(N-succinocarboxamide)-imidazole. ATP + 1-(5-Phospho-D-ribosyl)-5-amino-4-imidazolecarboxylate + L-Aspartate <=> ADP + Orthophosphate + 1-(5'-Phosphoribosyl)-5-amino-4-(N-succinocarboxamide)-imidazole (R04591, EC 6.3.2.6). Catalysed by phosphoribosylaminoimidazole-succinocarboxamide synthase: A6U84_07185, A6U84_10590.
9. 1-(5'-Phosphoribosyl)-5-amino-4-(N-succinocarboxamide)-imidazole <=> 1-(5'-Phosphoribosyl)-5-amino-4-imidazolecarboxamide. 1-(5'-Phosphoribosyl)-5-amino-4-(N-succinocarboxamide)-imidazole <=> Fumarate + 1-(5'-Phosphoribosyl)-5-amino-4-imidazolecarboxamide (R04559, EC 4.3.2.2). Catalysed by adenylosuccinate lyase: purB (A6U84_07175).
10. 1-(5'-Phosphoribosyl)-5-amino-4-imidazolecarboxamide <=> 1-(5'-Phosphoribosyl)-5-formamido-4-imidazolecarboxamide. 10-Formyltetrahydrofolate + 1-(5'-Phosphoribosyl)-5-amino-4-imidazolecarboxamide <=> Tetrahydrofolate + 1-(5'-Phosphoribosyl)-5-formamido-4-imidazolecarboxamide (R04560, EC 2.1.2.3). Catalysed by phosphoribosylaminoimidazolecarboxamide formyltransferase / IMP cyclohydrolase: purH (A6U84_11930).
11. 1-(5'-Phosphoribosyl)-5-formamido-4-imidazolecarboxamide <=> IMP. IMP + H2O <=> 1-(5'-Phosphoribosyl)-5-formamido-4-imidazolecarboxamide (R01127, EC 3.5.4.10). Catalysed by phosphoribosylaminoimidazolecarboxamide formyltransferase / IMP cyclohydrolase: purH.

## Reaction sequence 6
1. 5-Phospho-alpha-D-ribose 1-diphosphate <=> 1-(5-Phospho-D-ribosyl)-ATP. 1-(5-Phospho-D-ribosyl)-ATP + Diphosphate <=> ATP + 5-Phospho-alpha-D-ribose 1-diphosphate (R01071, EC 2.4.2.17). Catalysed by ATP phosphoribosyltransferase: hisG (A6U84_01525); ATP phosphoribosyltransferase regulatory subunit: A6U84_01520.
2. 1-(5-Phospho-D-ribosyl)-ATP <=> Phosphoribosyl-AMP. 1-(5-Phospho-D-ribosyl)-ATP + H2O <=> Phosphoribosyl-AMP + Diphosphate (R04035, EC 3.6.1.31). Catalysed by phosphoribosyl-ATP pyrophosphohydrolase: A6U84_12180.
3. Phosphoribosyl-AMP <=> 5-(5-Phospho-D-ribosylaminoformimino)-1-(5-phosphoribosyl)-imidazole-4-carboxamide. Phosphoribosyl-AMP + H2O <=> 5-(5-Phospho-D-ribosylaminoformimino)-1-(5-phosphoribosyl)-imidazole-4-carboxamide (R04037, EC 3.5.4.19). Catalysed by phosphoribosyl-AMP cyclohydrolase: hisI (A6U84_06740).
4. 5-(5-Phospho-D-ribosylaminoformimino)-1-(5-phosphoribosyl)-imidazole-4-carboxamide <=> N-(5'-Phospho-D-1'-ribulosylformimino)-5-amino-1-(5''-phospho-D-ribosyl)-4-imidazolecarboxamide (R04640, EC 5.3.1.16). Catalysed by phosphoribosylformimino-5-aminoimidazole carboxamide ribotide isomerase: hisA (A6U84_12190).
5. N-(5'-Phospho-D-1'-ribulosylformimino)-5-amino-1-(5''-phospho-D-ribosyl)-4-imidazolecarboxamide <=> D-erythro-1-(Imidazol-4-yl)glycerol 3-phosphate. N-(5'-Phospho-D-1'-ribulosylformimino)-5-amino-1-(5''-phospho-D-ribosyl)-4-imidazolecarboxamide + L-Glutamine <=> D-erythro-1-(Imidazol-4-yl)glycerol 3-phosphate + 1-(5'-Phosphoribosyl)-5-amino-4-imidazolecarboxamide + L-Glutamate (R04558, EC 4.3.2.10). Catalysed by imidazole glycerol-phosphate synthase subunit HisF: hisF (A6U84_12185); imidazole glycerol-phosphate synthase subunit HisH: hisH (A6U84_12195).
6. D-erythro-1-(Imidazol-4-yl)glycerol 3-phosphate <=> 3-(Imidazol-4-yl)-2-oxopropyl phosphate. D-erythro-1-(Imidazol-4-yl)glycerol 3-phosphate <=> 3-(Imidazol-4-yl)-2-oxopropyl phosphate + H2O (R03457, EC 4.2.1.19). Catalysed by imidazoleglycerol-phosphate dehydratase: hisB (A6U84_12205).
7. 3-(Imidazol-4-yl)-2-oxopropyl phosphate <=> L-Histidinol phosphate. L-Histidinol phosphate + 2-Oxoglutarate <=> 3-(Imidazol-4-yl)-2-oxopropyl phosphate + L-Glutamate (R03243, EC 2.6.1.9). Catalysed by histidinol-phosphate aminotransferase: A6U84_03190, hisC (A6U84_17015).
8. L-Histidinol phosphate <=> L-Histidinol. L-Histidinol phosphate + H2O <=> L-Histidinol + Orthophosphate (R03013, EC 3.1.3.15). Catalysed by histidinol-phosphatase: hisN (A6U84_18020).
9. L-Histidinol <=> L-Histidinal. L-Histidinol + NAD+ <=> L-Histidinal + NADH + H+ (R03012, EC 1.1.1.23). Catalysed by histidinol dehydrogenase: hisD (A6U84_00840).
10. L-Histidinal <=> L-Histidine. L-Histidinal + H2O + NAD+ <=> L-Histidine + NADH + H+ (R01163, EC 1.1.1.23). Catalysed by histidinol dehydrogenase: hisD.

## Reaction sequence 7
1. L-Aspartate <=> 4-Phospho-L-aspartate. ATP + L-Aspartate <=> ADP + 4-Phospho-L-aspartate (R00480, EC 2.7.2.4). Catalysed by aspartate kinase: A6U84_19525.
2. 4-Phospho-L-aspartate <=> L-Aspartate 4-semialdehyde. L-Aspartate 4-semialdehyde + Orthophosphate + NADP+ <=> 4-Phospho-L-aspartate + NADPH + H+ (R02291, EC 1.2.1.11). Catalysed by aspartate-semialdehyde dehydrogenase: A6U84_10180.
3. L-Aspartate 4-semialdehyde <=> (2S,4S)-4-Hydroxy-2,3,4,5-tetrahydrodipicolinate. L-Aspartate 4-semialdehyde + Pyruvate <=> (2S,4S)-4-Hydroxy-2,3,4,5-tetrahydrodipicolinate + H2O (R10147, EC 4.3.3.7). Catalysed by 4-hydroxy-tetrahydrodipicolinate synthase: A6U84_02605, dapA (A6U84_03365), A6U84_10235, A6U84_17845, A6U84_24410, A6U84_24625.
4. (2S,4S)-4-Hydroxy-2,3,4,5-tetrahydrodipicolinate <=> 2,3,4,5-Tetrahydrodipicolinate. 2,3,4,5-Tetrahydrodipicolinate + NAD+ + H2O <=> (2S,4S)-4-Hydroxy-2,3,4,5-tetrahydrodipicolinate + NADH + H+ (R04198, EC 1.17.1.8). Catalysed by 4-hydroxy-tetrahydrodipicolinate reductase: dapB (A6U84_12865). Alternatively: 2,3,4,5-Tetrahydrodipicolinate + NADP+ + H2O <=> (2S,4S)-4-Hydroxy-2,3,4,5-tetrahydrodipicolinate + NADPH + H+ (R04199, EC 1.17.1.8). Catalysed by 4-hydroxy-tetrahydrodipicolinate reductase: dapB.
5. 2,3,4,5-Tetrahydrodipicolinate <=> N-Succinyl-2-L-amino-6-oxoheptanedioate. Succinyl-CoA + 2,3,4,5-Tetrahydrodipicolinate + H2O <=> CoA + N-Succinyl-2-L-amino-6-oxoheptanedioate (R04365, EC 2.3.1.117). Catalysed by 2,3,4,5-tetrahydropyridine-2,6-dicarboxylate N-succinyltransferase: dapD (A6U84_00235).
6. N-Succinyl-2-L-amino-6-oxoheptanedioate <=> N-Succinyl-LL-2,6-diaminoheptanedioate. N-Succinyl-LL-2,6-diaminoheptanedioate + 2-Oxoglutarate <=> N-Succinyl-2-L-amino-6-oxoheptanedioate + L-Glutamate (R04475, EC 2.6.1.17). Catalysed by acetylornithine/N-succinyldiaminopimelate aminotransferase: A6U84_00510.
7. N-Succinyl-LL-2,6-diaminoheptanedioate <=> LL-2,6-Diaminoheptanedioate. N-Succinyl-LL-2,6-diaminoheptanedioate + H2O <=> Succinate + LL-2,6-Diaminoheptanedioate (R02734, EC 3.5.1.18). Catalysed by succinyl-diaminopimelate desuccinylase: dapE (A6U84_00230).
8. LL-2,6-Diaminoheptanedioate <=> meso-2,6-Diaminoheptanedioate (R02735, EC 5.1.1.7). Catalysed by diaminopimelate epimerase: dapF (A6U84_11320).
9. meso-2,6-Diaminoheptanedioate <=> L-Lysine. meso-2,6-Diaminoheptanedioate <=> L-Lysine + CO2 (R00451, EC 4.1.1.20). Catalysed by diaminopimelate decarboxylase: A6U84_06385, lysA (A6U84_16950).

## Reaction sequence 8
1. ADP <=> dADP. dADP + Thioredoxin disulfide + H2O <=> Thioredoxin + ADP (R02017, EC 1.17.4.1). Catalysed by ribonucleoside-diphosphate reductase alpha chain: A6U84_06650, nrdE (A6U84_12325); ribonucleoside-diphosphate reductase beta chain: nrdF (A6U84_12330).
2. dADP <=> dATP. ATP + dADP <=> ADP + dATP (R01137, EC 2.7.4.6). Catalysed by nucleoside-diphosphate kinase: ndk (A6U84_03820).
3. New starting compound: GDP <=> dGDP. dGDP + Thioredoxin disulfide + H2O <=> GDP + Thioredoxin (R02019, EC 1.17.4.1). Catalysed by ribonucleoside-diphosphate reductase alpha chain: A6U84_06650, nrdE; ribonucleoside-diphosphate reductase beta chain: nrdF.
4. dGDP <=> dGTP. ATP + dGDP <=> ADP + dGTP (R01857, EC 2.7.4.6). Catalysed by nucleoside-diphosphate kinase: ndk.
5. New starting compound: CDP <=> dCDP. dCDP + Thioredoxin disulfide + H2O <=> Thioredoxin + CDP (R02024, EC 1.17.4.1). Catalysed by ribonucleoside-diphosphate reductase alpha chain: A6U84_06650, nrdE; ribonucleoside-diphosphate reductase beta chain: nrdF.
6. dCDP <=> dCTP. ATP + dCDP <=> ADP + dCTP (R02326, EC 2.7.4.6). Catalysed by nucleoside-diphosphate kinase: ndk.
7. New starting compound: UDP <=> dUDP. dUDP + Thioredoxin disulfide + H2O <=> Thioredoxin + UDP (R02018, EC 1.17.4.1). Catalysed by ribonucleoside-diphosphate reductase alpha chain: A6U84_06650, nrdE; ribonucleoside-diphosphate reductase beta chain: nrdF.
8. dUDP <=> dUTP. ATP + dUDP <=> ADP + dUTP (R02331, EC 2.7.4.6). Catalysed by nucleoside-diphosphate kinase: ndk.

## Reaction sequence 9
1. GTP <=> Formamidopyrimidine nucleoside triphosphate. GTP + H2O <=> Formamidopyrimidine nucleoside triphosphate (R00428, EC 3.5.4.16). Catalysed by GTP cyclohydrolase IA: folE (A6U84_06735).
2. Formamidopyrimidine nucleoside triphosphate <=> 2,5-Diaminopyrimidine nucleoside triphosphate. Formamidopyrimidine nucleoside triphosphate + H2O <=> 2,5-Diaminopyrimidine nucleoside triphosphate + Formate (R05046, EC 3.5.4.16). Catalysed by GTP cyclohydrolase IA: folE.
3. 2,5-Diaminopyrimidine nucleoside triphosphate <=> 2,5-Diamino-6-(5'-triphosphoryl-3',4'-trihydroxy-2'-oxopentyl)-amino-4-oxopyrimidine (R05048, EC 3.5.4.16). Catalysed by GTP cyclohydrolase IA: folE.
4. 2,5-Diamino-6-(5'-triphosphoryl-3',4'-trihydroxy-2'-oxopentyl)-amino-4-oxopyrimidine <=> 7,8-Dihydroneopterin 3'-triphosphate. 7,8-Dihydroneopterin 3'-triphosphate + H2O <=> 2,5-Diamino-6-(5'-triphosphoryl-3',4'-trihydroxy-2'-oxopentyl)-amino-4-oxopyrimidine (R04639, EC 3.5.4.16). Catalysed by GTP cyclohydrolase IA: folE.

Name of this pathway: Metabolic pathways - Agrobacterium sp. 13-2099-1-2
KEGG pathway agrz01100
Class: Pathway map
